One subsystem of AGORA2 Staphylococcus epidermidis NIHLM003, a genome-scale metabolic model of Staphylococcus epidermidis NIHLM003, version 2.01: 15 reactions and 29 genes.

1. ADP:alpha-D-aldose-1-phosphate adenylyltransferase
   ADP + beta-L-Aldose 1-phosphate <=> ADP-aldose + phosphate  (cytosol)
   Genes: sat [WP_002456703.1]

2. Amide hydrolase
   Amide + H2O <=> R total + Ammonium  (cytosol)
   Genes: (HMPREF9976_RS03535 or WP_002495087.1 or HMPREF9976_RS04465 or HMPREF9976_RS09765) or (HMPREF9976_RS04985 or HMPREF9976_RS10380 or WP_001830433.1) or EQW00_RS07275 [WP_001832789.1]

3. D-Glyceraldehyde 3-phosphate phosphatase
   L-arginine + Glyceraldehyde 3-phosphate <=> H+ + L-N2-(2-Carboxyethyl)arginine + phosphate  (cytosol)
   Genes: HMPREF9976_RS02490 or HMPREF9976_RS02375 or murA [WP_001829978.1] or WP_002474631.1

4. Carboxylic Acid Dissociation, EC 4.2.1.1
   CO2 + H2O <=> H+ + Bicarbonate  (cytosol)

5. S-Adenosyl-L-Methionine:2- (3-Carboxy-3-Aminopropyl)-L-Histidine Methyltransferase, EC 2.1.1.98
   Peptide-2-[3-Carboxy-3-(Methylammonio)Propyl]-L-Histidine + S-Adenosyl-L-homocysteine + H+ <=> Peptide-2-(3-Carboxy-3-Aminopropyl)-L-Histidine + S-Adenosyl-L-methionine  (cytosol)
   Genes: gcvT [WP_001831107.1]

6. 2-Oxo-acid carboxy-lyase
   2-Oxocarboxylate + H+ <=> Aldehyde + CO2  (cytosol)
   Genes: HMPREF9976_RS09720 or EQW00_RS01655 [WP_002456741.1]

7. primary_alcohol:NAD+ oxidoreductase
   Primary alcohol + NAD+ <=> Aldehyde + H+ + NADH  (cytosol)
   Genes: HMPREF9976_RS10840 or HMPREF9976_RS05360 or WP_001832329.1 or WP_002495162.1 or HMPREF9976_RS12090

8. alcohol:NAD+ oxidoreductase
   2-Hydroxymethylnaphthalene + NAD+ <=> 2-Naphthaldehyde + H+ + NADH  (cytosol)
   Genes: HMPREF9976_RS10840 or HMPREF9976_RS12090 or WP_001832329.1 or WP_002495162.1 or HMPREF9976_RS05360

9. alcohol:NAD+ oxidoreductase
   1-Hydroxymethylnaphthalene + NAD+ <=> 1-Naphthaldehyde + H+ + NADH  (cytosol)
   Genes: HMPREF9976_RS05360 or WP_001832329.1 or WP_002495162.1 or HMPREF9976_RS12090 or HMPREF9976_RS10840

10. [Acetyl-CoA carboxylase] phosphate phosphohydrolase
   [Acetyl-CoA carboxylase] phosphate + H2O <=> [Acetyl-CoA carboxylase] + H+ + phosphate  (cytosol)
   Genes: EQW00_RS04140 [WP_002457126.1] or EQW00_RS04890 [WP_001830437.1]

11. Peroxidase (Multiple Substrates), EC 1.11.1.21, 1.11.1.6, 1.11.1.7
   Hydrogen peroxide + methanol => formaldehyde + 2 H2O  (cytosol)
   Genes: HMPREF9976_RS07005 or WP_002439632.1

12. Peptidyl-tRNA:aminoacyl-tRNA N-peptidyltransferase
   Aminoacyl-tRNA + 2 H+ + Peptidyl-tRNA <=> tRNA + Peptidyl-aminoacyl-tRNA  (cytosol)
   Genes: EQW00_RS03495 [WP_002438530.1]

13. Secondary_alcohol:NAD+ oxidoreductase
   Secondary alcohol + NAD+ <=> H+ + Ketone + NADH  (cytosol)
   Genes: HMPREF9976_RS10840 or HMPREF9976_RS05360 or WP_002495162.1 or WP_001832329.1 or HMPREF9976_RS12090

14. CTP:D-Tagatose 6-Phosphate 1-Phosphotransferase
   D-tagatofuranose 6-phosphate(2-) + CTP <=> D-tagatofuranose 1,6-bisphosphate(4-) + CDP + H+  (cytosol)
   Genes: HMPREF9976_RS10275 or HMPREF9976_RS10270 or EQW00_RS11005 [WP_001832278.1]

15. ITP:D-Tagatose 6-Phosphate 1-Phosphotransferase
   D-tagatofuranose 6-phosphate(2-) + ITP(3-) <=> D-tagatofuranose 1,6-bisphosphate(4-) + H+ + IDP(3-)  (cytosol)
   Genes: HMPREF9976_RS10270 or HMPREF9976_RS10275 or EQW00_RS11005 [WP_001832278.1]

Genes: sat, HMPREF9976_RS03535, WP_002495087.1, HMPREF9976_RS04465, HMPREF9976_RS09765, HMPREF9976_RS04985, HMPREF9976_RS10380, WP_001830433.1, EQW00_RS07275, HMPREF9976_RS02490, HMPREF9976_RS02375, murA, WP_002474631.1, gcvT, HMPREF9976_RS09720, EQW00_RS01655, HMPREF9976_RS10840, HMPREF9976_RS12090, WP_001832329.1, WP_002495162.1, HMPREF9976_RS05360, EQW00_RS04140, EQW00_RS04890, HMPREF9976_RS07005, WP_002439632.1, EQW00_RS03495, HMPREF9976_RS10275, HMPREF9976_RS10270, EQW00_RS11005

Subsystem: Miscellaneous